A KEGG organism pathway
Organism: Polaromonas sp. Pch-P (Prokaryotes > Bacteria > Betaproteobacteria > Polaromonas)
Genes are placed on KEGG's reference pathway by orthology. The organism may not use every step.

Interactions and regulation (reference wiring, genes placed by orthology)
- Key: -> activation, -| inhibition, => induced expression, =| repressed expression, --- binding, -+- dissociation, ..> indirect effect, -/- lost interaction, ... state change.
- F7R28_01545 [acrA] group (F7R28_01545 [acrA], F7R28_08740 [acrA], F7R28_10715 [acrA], F7R28_14950 [acrA]) --- F7R28_01550 [acrB] group (F7R28_01550 [acrB], F7R28_08735 [acrB], F7R28_10720 [acrB], F7R28_14945 [acrB])
- the complex of F7R28_01545 [acrA] group + F7R28_01550 [acrB] group --- F7R28_08720 [tolC]
- lpxA -> KDO2-lipid A

Genes
- F7R28_16210: phosphoethanolamine--lipid A transferase [K03760; EC 2.7.8.43]
- F7R28_16525: AMIN domain-containing protein [K01448; EC 3.5.1.28]
- F7R28_02180: trypsin-like serine protease [K04771; EC 3.4.21.107]
- F7R28_14005: PDZ domain-containing protein [K04771; EC 3.4.21.107]
- F7R28_18405: Do family serine endopeptidase [K04771; EC 3.4.21.107]
- F7R28_18615: Do family serine endopeptidase [K04771; EC 3.4.21.107]
- F7R28_18975: PDZ domain-containing protein [K04771; EC 3.4.21.107]
- F7R28_19290: trypsin-like serine protease [K04771; EC 3.4.21.107]
- F7R28_01060: thioredoxin domain-containing protein [K03673; EC 1.8.4.15]
- F7R28_10500: peptidylprolyl isomerase [K03767; EC 5.2.1.8]
- F7R28_01545: efflux RND transporter periplasmic adaptor subunit [K03585]
- F7R28_08740: efflux RND transporter periplasmic adaptor subunit [K03585]
- F7R28_10715: efflux RND transporter periplasmic adaptor subunit [K03585]
- F7R28_14950: efflux RND transporter periplasmic adaptor subunit [K03585]
- F7R28_01550: MMPL family transporter [K18138]
- F7R28_08735: AcrB/AcrD/AcrF family protein [K18138]
- F7R28_10720: efflux RND transporter permease subunit [K18138]
- F7R28_14945: MMPL family transporter [K18138]
- F7R28_08720: TolC family outer membrane protein [K12340]
- lpxA (F7R28_12060): acyl-ACP--UDP-N-acetylglucosamine O-acyltransferase [K00677; EC 2.3.1.129]

Name of this pathway: Cationic antimicrobial peptide (CAMP) resistance - Polaromonas sp. Pch-P
KEGG pathway poo01503
Class: Human Diseases > Drug resistance: antimicrobial

Cationic antimicrobial peptides (CAMPs) play an important role in host defense against microbial infection and are key components of the innate immune response. These are found among all classes of life ranging from prokaryotes to humans. In addition to the natural peptides, thousands of synthetic variants have been produced. CAMPs weaken the integrity of the bacterial inner and outer membranes and subsequently kill bacterial cells. On the other hand, bacteria have developed a number of mechanisms against CAMPs. These resistance mechanisms include decreased affinity to CAMPs by substitution of anionic cell surface constituents with cationic molecules; biosynthesis and crosslinking of cell envelope components; external trapping mechanisms that bind or neutralize the CAMPs by direct secretion of proteins, or the release of CAMPs binding molecules from the host cell surface; membrane efflux pumps; and production of peptidases.
